Nucleotide salvage pathway in Streptococcus agalactiae FSL S3 170
Subsystem of AGORA2 Streptococcus agalactiae FSL S3 170, a genome-scale metabolic model of Streptococcus agalactiae FSL S3 170, version 2.01. It holds 4 reactions and 8 genes.

1. Adenine Phosphoribosyltransferase, EC 2.4.2.7, 2.4.2.8
   Adenine + 5-Phospho-alpha-D-ribose 1-diphosphate => AMP + Diphosphate  (cytosol)
   Genes: SAG0034_RS18570 or QOR44_RS06015 [WP_000365343.1]
   Rhea 16612; KEGG R00190; MetaNetX MNXR95482

2. Guanine Phosphoribosyltransferase, EC 2.4.2.22, 2.4.2.7, 2.4.2.8
   Guanine + 5-Phospho-alpha-D-ribose 1-diphosphate => GMP + Diphosphate  (cytosol)
   Genes: SAG0034_RS19335 or hpt [WP_000892188.1]
   Rhea 25427; KEGG R01229; MetaNetX MNXR100409

3. Hypoxanthine Phosphoribosyltransferase (Hypoxanthine), EC 2.4.2.8
   Hypoxanthine + 5-Phospho-alpha-D-ribose 1-diphosphate => IMP + Diphosphate  (cytosol)
   Genes: SAG0034_RS19335 or hpt [WP_000892188.1]
   Rhea 17976; KEGG R01132; MetaNetX MNXR100752

4. uracil phosphoribosyltransferase, EC 2.4.2.9
   5-Phospho-alpha-D-ribose 1-diphosphate + uracil => Diphosphate + UMP  (cytosol)
   Genes: SAG0034_RS18980 and (upp [WP_000514490.1] or SAG0034_RS17965 or WP_000155908.1 or SAG0034_RS18980)
   KEGG R00966; MetaNetX MNXR105142